One subsystem of Lactobacillus fermentum strain 39 (Tjmoutinho/Lactobacillus), a genome-scale metabolic model of Limosilactobacillus fermentum: 26 reactions and 22 genes.
The model file names no subsystems; reactions are grouped by the subsystem or pathway that their identifiers have in BiGG, VMH, KEGG or MetaCyc, so a group may be only a fragment of its pathway.

reaction | equation | compartment | EC | gene rule | PMID
Creatinine iminohydrolase | H2O + H+ + Creatinine <=> NH3 + N-Methylhydantoin | cytosol | 3.5.4.1, 3.5.4.21 | 1613__SBML_DOT-SBML_DOT__peg_._652 | -
1-Pyrroline-4-hydroxy-2-carboxylate aminohydrolase (decyclizing) | NH3 + 2,5-Dioxopentanoate => H2O + H+ + 1-Pyrroline-4-hydroxy-2-carboxylate | cytosol | 3.5.4.22 | 1613__SBML_DOT-SBML_DOT__peg_._650 | -
gamma-glutamyl-gamma aminobutyric acid dehydrogenase | H2O + NADP + gamma-glutamyl-gamma-butyraldehyde => NADPH + 2 H+ + gamma-Glutamyl-GABA | cytosol | 1.2.1.- | 1613__SBML_DOT-SBML_DOT__peg_._99 | -
L-Arginine iminohydrolase | H2O + L-Arginine => NH3 + Citrulline | cytosol | 3.5.3.6 | 1613__SBML_DOT-SBML_DOT__peg_._922 or 1613__SBML_DOT-SBML_DOT__peg_._922 | -
N2-Acetyl-L-ornithine:2-oxoglutarate aminotransferase | 2-Oxoglutarate + N-Acetylornithine <=> L-Glutamate + 2-Acetamido-5-oxopentanoate | cytosol | 2.6.1.11 | 1613__SBML_DOT-SBML_DOT__peg_._1881 | -
ATP:L-glutamate 5-phosphotransferase | ATP + L-Glutamate <=> ADP + L-Glutamyl 5-phosphate | cytosol | 2.7.2.11 | 1613__SBML_DOT-SBML_DOT__peg_._1538 | -
L-glutamate-5-semialdehyde:NADP+ 5-oxidoreductase (phosphorylating) | NADPH + H+ + L-Glutamyl 5-phosphate => NADP + Phosphate + L-Glutamate5-semialdehyde | cytosol | 1.2.1.41 | 1613__SBML_DOT-SBML_DOT__peg_._1539 | -
L-glutamate 5-semialdehyde dehydratase (spontaneous) | L-Glutamate5-semialdehyde => H2O + H+ + 1-Pyrroline-5-carboxylate | cytosol | - | - | -
L-Proline:NADP+ 5-oxidoreductase | NADP + L-Proline <=> NADPH + 2 H+ + 1-Pyrroline-5-carboxylate | cytosol | 1.5.1.2 | 1613__SBML_DOT-SBML_DOT__peg_._1267 | -
L-Proline:NAD+ 5-oxidoreductase | NAD + L-Proline <=> NADH + 2 H+ + 1-Pyrroline-5-carboxylate | cytosol | 1.5.1.2 | 1613__SBML_DOT-SBML_DOT__peg_._1267 | -
Acetyl-CoA:L-glutamate N-acetyltransferase | Acetyl-CoA + L-Glutamate => CoA + H+ + N-Acetyl-L-glutamate | cytosol | 2.3.1.1 | 1613__SBML_DOT-SBML_DOT__peg_._1879 | -
N2-Acetyl-L-ornithine:L-glutamate N-acetyltransferase | L-Glutamate + N-Acetylornithine <=> Ornithine + N-Acetyl-L-glutamate | cytosol | 2.3.1.35 | 1613__SBML_DOT-SBML_DOT__peg_._1879 | -
L-ornithine carboxy-lyase (putrescine-forming) | Ornithine + H+ => CO2 + Putrescine | cytosol | 4.1.1.17 | 1613__SBML_DOT-SBML_DOT__peg_._105 | -
L-ornithine ammonia-lyase (cyclizing; L-proline-forming) | Ornithine => NH3 + L-Proline | cytosol | 4.3.1.12 | 1613__SBML_DOT-SBML_DOT__peg_._24 | -
L-Arginine:4-aminobutanoate amidinotransferase | L-Arginine + GABA <=> Ornithine + 4-Guanidinobutanoate | cytosol | 2.1.4.1 | 1613__SBML_DOT-SBML_DOT__peg_._724 | -
Carbamoyl-phosphate:L-ornithine carbamoyltransferase | Ornithine + Carbamoylphosphate => Phosphate + H+ + Citrulline | cytosol | 2.1.3.3 | 1613__SBML_DOT-SBML_DOT__peg_._920 | -
4-Guanidinobutanoate amidinohydrolase | H2O + 4-Guanidinobutanoate <=> Urea + GABA | cytosol | 3.5.3.7 | 1613__SBML_DOT-SBML_DOT__peg_._47 | -
ATP:N-acetyl-L-glutamate 5-phosphotransferase | ATP + N-Acetyl-L-glutamate <=> ADP + n-acetylglutamyl-phosphate | cytosol | 2.7.2.8 | 1613__SBML_DOT-SBML_DOT__peg_._1880 or 1613__SBML_DOT-SBML_DOT__peg_._1880 | -
N-acetyl-L-glutamate-5-semialdehyde:NADP+ 5-oxidoreductase (phosphrylating) | NADPH + H+ + n-acetylglutamyl-phosphate => NADP + Phosphate + 2-Acetamido-5-oxopentanoate | cytosol | 1.2.1.38 | 1613__SBML_DOT-SBML_DOT__peg_._1878 | -
4-Guanidinobutanamide amidohydrolase | H2O + 4-Guanidinobutanamide => NH3 + 4-Guanidinobutanoate | cytosol | 3.5.1.4 | 1613__SBML_DOT-SBML_DOT__peg_._963 | -
L-Arginine amidinohydrolase | H2O + L-Arginine => Ornithine + Urea | cytosol | 3.5.3.1 | 1613__SBML_DOT-SBML_DOT__peg_._1693 | -
carbamoyl-phosphate:N2-acetyl-L-ornithine carbamoyltransferase | Carbamoylphosphate + N-Acetylornithine => Phosphate + H+ + N-Acetyl-L-citrulline | cytosol | 2.1.3.9 | 1613__SBML_DOT-SBML_DOT__peg_._722 or 1613__SBML_DOT-SBML_DOT__peg_._725 | -
4-aminobutanal:NAD+ 1-oxidoreductase | H2O + NAD + 4-Aminobutanal => NADH + 2 H+ + GABA | cytosol | 1.2.1.-, 1.2.1.19, 1.2.1.3 | 1613__SBML_DOT-SBML_DOT__peg_._99 | -
rxn05126 | H2O + NAD + gamma-glutamyl-gamma-butyraldehyde => NADH + 2 H+ + gamma-Glutamyl-GABA | cytosol | 1.2.1.- | 1613__SBML_DOT-SBML_DOT__peg_._99 | -
N2-succinyl-L-arginine iminohydrolase (decarboxylating) | 2 H2O + 2 H+ + N2-Succinyl-L-arginine => CO2 + 2 NH3 + N2-Succinyl-L-ornithine | cytosol | 2.6.1.69, 3.5.3.23 | 1613__SBML_DOT-SBML_DOT__peg_._922 | -
Urea-1-carboxylate amidohydrolase | H2O + 3 H+ + Allophanate => 2 CO2 + 2 NH3 | cytosol | 3.5.1.54 | 1613__SBML_DOT-SBML_DOT__peg_._815 and 1613__SBML_DOT-SBML_DOT__peg_._816 | -

Subsystem: Arginine and proline metabolism